SRR9205708.asm1 (Gibbons-Lab/2021_microbiome_course_data): Pyrimidine catabolism
Organism: an organism or community that the file does not name
3 reactions and 4 genes.
The model file names no subsystems; reactions are grouped by the subsystem or pathway that their identifiers have in BiGG, VMH, KEGG or MetaCyc, so a group may be only a fragment of its pathway.

reaction | equation | compartment | EC | gene rule | PMID
DHPM2: Dihydropyrimidinase (dihydrothymine) | 5,6-Dihydrothymine + H2O -> 3-Ureidoisobutyrate + H+ | cytosol | 3.5.2.2 | k141_30_51 | -
DURAD: Dihydrouracil dehydrogenase (NADP) | 5,6-dihydrouracil + Nicotinamide adenine dinucleotide phosphate <-> H+ + Nicotinamide adenine dinucleotide phosphate - reduced + Uracil | cytosol | 1.3.1.2 | k141_77_79 or k141_80_27 or (k141_155_145 and k141_77_79) | -
DURAD2: Dihydrothymin dehydrogenase (NADP) | 5,6-Dihydrothymine + Nicotinamide adenine dinucleotide phosphate <-> H+ + Nicotinamide adenine dinucleotide phosphate - reduced + Thymine | cytosol | 1.3.1.2 | k141_77_79 or k141_80_27 or (k141_155_145 and k141_77_79) | -

Genes: k141_30_51, k141_77_79, k141_80_27, k141_155_145